Nucleotide metabolism - Brachyistius frenatus (kelp perch)
KEGG pathway bfre01232
Organism: Brachyistius frenatus (kelp perch) (Eukaryotes > Animals > Fishes > other Teleostei)
The steps and any description are KEGG's general ones. This genome's genes are matched to them by orthology.
Class: Pathway map

## Adenine ribonucleotide degradation, AMP => Urate (module M00958, complete in this genome)
1. AMP => IMP. AMP + H2O <=> IMP + Ammonia (R00181, EC 3.5.4.6). Catalysed by AMP deaminase: ampd2b (138615376), ampd3a (138618014), ampd1 (138618311), ampd3b (138619172), 138636170.
2. IMP => Inosine. IMP + H2O <=> Inosine + Orthophosphate (R01126, EC 3.1.3.5). Catalysed by 5'-nucleotidase: nt5c2a (138614572), 138615045, nt5c2l1 (138623380), nt5c1aa (138623744), nt5c2b (138624651), 138626095, 138626700, 138632956; 5'-nucleotidase: 138633037.
3. From the substrate of step 1: AMP => Adenosine. AMP + H2O <=> Adenosine + Orthophosphate (R00183, EC 3.1.3.5). Catalysed by 5'-nucleotidase: nt5c2a, 138615045, nt5c2l1, nt5c1aa, nt5c2b, 138626095, 138626700, 138632956; 5'-nucleotidase: 138633037.
4. Adenosine => Inosine. Adenosine + H2O <=> Inosine + Ammonia (R01560, EC 3.5.4.4). Catalysed by adenosine deaminase: ada (138628112); purine-nucleoside/S-methyl-5'-thioadenosine phosphorylase / adenosine deaminase: lacc1 (138633714); adenosine deaminase CECR1: ada2a (138624802), 138631080.
5. Inosine <=> Hypoxanthine. Inosine + Orthophosphate <=> Hypoxanthine + alpha-D-Ribose 1-phosphate (R01863, EC 2.4.2.1). Catalysed by purine-nucleoside phosphorylase: pnp5b (138626882), pnp4a (138628317), pnp4b (138633801), pnp5a (138634978), pnp6 (138636685); purine-nucleoside/S-methyl-5'-thioadenosine phosphorylase / adenosine deaminase: lacc1.
6. Hypoxanthine => Xanthine. Hypoxanthine + NAD+ + H2O <=> Xanthine + NADH + H+ (R01768, EC 1.17.1.4). Catalysed by xanthine dehydrogenase/oxidase: xdh (138634351). Alternatively: Hypoxanthine + Oxygen + H2O <=> Xanthine + Hydrogen peroxide (R01769, EC 1.17.3.2). Catalysed by xanthine dehydrogenase/oxidase: xdh.
7. Xanthine => Urate. Xanthine + NAD+ + H2O <=> Urate + NADH + H+ (R02103, EC 1.17.1.4). Catalysed by xanthine dehydrogenase/oxidase: xdh. Alternatively: Xanthine + H2O + Oxygen <=> Urate + Hydrogen peroxide (R02107, EC 1.17.3.2). Catalysed by xanthine dehydrogenase/oxidase: xdh.

## Adenine ribonucleotide biosynthesis, IMP => ADP,ATP (module M00049, complete in this genome)
1. IMP => N6-(1,2-Dicarboxyethyl)-AMP. GTP + IMP + L-Aspartate <=> GDP + Orthophosphate + N6-(1,2-Dicarboxyethyl)-AMP (R01135, EC 6.3.4.4). Catalysed by adenylosuccinate synthase: 138617725, adss2l (138622096), adss1 (138632849).
2. N6-(1,2-Dicarboxyethyl)-AMP => AMP. N6-(1,2-Dicarboxyethyl)-AMP <=> Fumarate + AMP (R01083, EC 4.3.2.2). Catalysed by adenylosuccinate lyase: adsl (138622538).
3. AMP <=> ADP. ATP + AMP <=> 2 ADP (R00127, EC 2.7.4.3). Catalysed by adenylate kinase: 138635028; adenylate kinase: ak6 (138614605); adenylate/nucleoside-diphosphate kinase: ak9 (138619795). Alternatively: Nucleoside triphosphate + AMP <=> NDP + ADP (R00333, EC 2.7.4.10). Catalysed by nucleoside-triphosphate--adenylate kinase: ak3 (138623793).
4. ADP <=> ATP. ATP + NDP <=> ADP + Nucleoside triphosphate (R00331, EC 2.7.4.6). Catalysed by nucleoside-diphosphate kinase: 138614441, nme6 (138619857), nme4 (138622377), nme7 (138624138), nme3 (138627718), 138631236; adenylate/nucleoside-diphosphate kinase: ak9.

## Guanine ribonucleotide biosynthesis, IMP => GDP,GTP (module M00050, complete in this genome)
1. IMP => Xanthosine 5'-phosphate. IMP + NAD+ + H2O <=> Xanthosine 5'-phosphate + NADH + H+ (R01130, EC 1.1.1.205). Catalysed by IMP dehydrogenase: impdh2 (138618266), impdh1a (138628239), 138631053.
2. Xanthosine 5'-phosphate => GMP. ATP + Xanthosine 5'-phosphate + Ammonia <=> AMP + Diphosphate + GMP (R01230, EC 6.3.5.2). Catalysed by GMP synthase (glutamine-hydrolysing): gmps (138624590). Alternatively: ATP + Xanthosine 5'-phosphate + L-Glutamine + H2O <=> AMP + Diphosphate + GMP + L-Glutamate (R01231, EC 6.3.5.2). Catalysed by GMP synthase (glutamine-hydrolysing): gmps.
3. GMP <=> GDP. ATP + GMP <=> ADP + GDP (R00332, EC 2.7.4.8). Catalysed by guanylate kinase: guk1a (138617304), guk1b (138621234).
4. GDP <=> GTP. ATP + GDP <=> ADP + GTP (R00330, EC 2.7.4.6). Catalysed by nucleoside-diphosphate kinase: 138614441, nme6, nme4, nme7, nme3, 138631236; adenylate/nucleoside-diphosphate kinase: ak9.

## Pyrimidine ribonucleotide biosynthesis, UMP => UDP/UTP,CDP/CTP (module M00052, complete in this genome)
1. UMP <=> UDP. ATP + UMP <=> ADP + UDP (R00158, EC 2.7.4.14). Catalysed by UMP-CMP kinase: cmpk1 (138629065).
2. UDP <=> UTP. ATP + UDP <=> ADP + UTP (R00156, EC 2.7.4.6). Catalysed by nucleoside-diphosphate kinase: 138614441, nme6, nme4, nme7, nme3, 138631236; adenylate/nucleoside-diphosphate kinase: ak9.
3. UTP => CTP. ATP + UTP + Ammonia <=> ADP + Orthophosphate + CTP (R00571, EC 6.3.4.2). Catalysed by CTP synthase: ctps1b (138624007), ctps1a (138628468). Alternatively: ATP + UTP + L-Glutamine + H2O <=> ADP + Orthophosphate + CTP + L-Glutamate (R00573, EC 6.3.4.2). Catalysed by CTP synthase: ctps1b, ctps1a.
4. CTP <=> CDP. ATP + CDP <=> ADP + CTP (R00570, EC 2.7.4.6). Catalysed by nucleoside-diphosphate kinase: 138614441, nme6, nme4, nme7, nme3, 138631236; adenylate/nucleoside-diphosphate kinase: ak9.

## Pyrimidine deoxyribonucleotide biosynthesis, UDP => dTTP (module M00938, complete in this genome)
1. UDP <=> dUDP. Reaction R02018. No gene is listed for this step.
2. dUDP <=> dUTP. ATP + dUDP <=> ADP + dUTP (R02331, EC 2.7.4.6). Catalysed by nucleoside-diphosphate kinase: 138614441, nme6, nme4, nme7, nme3, 138631236; adenylate/nucleoside-diphosphate kinase: ak9.
3. dUTP => dUMP. dUTP + H2O <=> dUMP + Diphosphate (R02100, EC 3.6.1.23). Catalysed by dUTP diphosphatase: dut (138625042).
4. dUMP => dTMP. dUMP + 5,10-Methylenetetrahydrofolate <=> Dihydrofolate + dTMP (R02101, EC 2.1.1.45). Catalysed by thymidylate synthase: tyms (138619692).
5. dTMP => dTDP. ATP + dTMP <=> ADP + dTDP (R02094, EC 2.7.4.9). Catalysed by dTMP kinase: dtymk (138624099).
6. dTDP <=> dTTP. ATP + dTDP <=> ADP + dTTP (R02093, EC 2.7.4.6). Catalysed by nucleoside-diphosphate kinase: 138614441, nme6, nme4, nme7, nme3, 138631236; adenylate/nucleoside-diphosphate kinase: ak9.

## Guanine ribonucleotide degradation, GMP => Urate (module M00959, complete in this genome)
1. GMP => Guanosine. GMP + H2O <=> Guanosine + Orthophosphate (R01227, EC 3.1.3.5). Catalysed by 5'-nucleotidase: nt5c2a, 138615045, nt5c2l1, nt5c1aa, nt5c2b, 138626095, 138626700, 138632956; 5'-nucleotidase: 138633037.
2. Guanosine <=> Guanine. Guanosine + Orthophosphate <=> Guanine + alpha-D-Ribose 1-phosphate (R02147, EC 2.4.2.1). Catalysed by purine-nucleoside phosphorylase: pnp5b, pnp4a, pnp4b, pnp5a, pnp6; purine-nucleoside/S-methyl-5'-thioadenosine phosphorylase / adenosine deaminase: lacc1.
3. Guanine => Xanthine. Guanine + H2O <=> Xanthine + Ammonia (R01676, EC 3.5.4.3). Catalysed by guanine deaminase: gda (138621629).
4. Xanthine => Urate. Reaction R02103 (xdh), as in step 7 of module M00958. Alternatively: Reaction R02107 (xdh), as in step 7 of module M00958.

## Deoxyribonucleotide biosynthesis, ADP/GDP/CDP/UDP => dATP/dGTP/dCTP/dUTP (module M00053, partly present)
1. ADP => dADP. Reaction R02017. No gene is listed for this step.
2. dADP <=> dATP. ATP + dADP <=> ADP + dATP (R01137, EC 2.7.4.6). Catalysed by nucleoside-diphosphate kinase: 138614441, nme6, nme4, nme7, nme3, 138631236; adenylate/nucleoside-diphosphate kinase: ak9.
3. New starting compound: GDP => dGDP. Reaction R02019. No gene is listed for this step.
4. dGDP <=> dGTP. ATP + dGDP <=> ADP + dGTP (R01857, EC 2.7.4.6). Catalysed by nucleoside-diphosphate kinase: 138614441, nme6, nme4, nme7, nme3, 138631236; adenylate/nucleoside-diphosphate kinase: ak9.
5. New starting compound: CDP => dCDP. Reaction R02024. No gene is listed for this step.
6. dCDP <=> dCTP. ATP + dCDP <=> ADP + dCTP (R02326, EC 2.7.4.6). Catalysed by nucleoside-diphosphate kinase: 138614441, nme6, nme4, nme7, nme3, 138631236; adenylate/nucleoside-diphosphate kinase: ak9.
7. New starting compound: UDP <=> dUDP. Reaction R02018. No gene is listed for this step.
8. dUDP <=> dUTP. Reaction R02331 (138614441, nme6, nme4, nme7, nme3, 138631236, ak9), as in step 2 of module M00938.

## Further reactions
ADP => AMP. ADP + H2O <=> AMP + Orthophosphate (R00122, EC 3.6.1.5). Catalysed by apyrase: entpd3 (138617852), entpd1 (138629429).
Adenine <=> AMP. AMP + Diphosphate <=> Adenine + 5-Phospho-alpha-D-ribose 1-diphosphate (R00190, EC 2.4.2.7). Catalysed by adenine phosphoribosyltransferase: aprt (138635218).
Hypoxanthine => IMP. IMP + Diphosphate <=> Hypoxanthine + 5-Phospho-alpha-D-ribose 1-diphosphate (R01132, EC 2.4.2.8). Catalysed by hypoxanthine phosphoribosyltransferase: hprt1 (138619938), hprt1l (138622894).
GDP => GMP. GDP + H2O <=> GMP + Orthophosphate (R00328, EC 3.6.1.5, 3.6.1.6). Catalysed by apyrase: entpd3, entpd1; ectonucleoside triphosphate diphosphohydrolase 5/6: entpd5a (138630550), entpd5b (138631311), entpd6 (138636004); soluble calcium-activated nucleotidase 1: cant1a (138623376), cant1b (138624665); ectonucleoside triphosphate diphosphohydrolase 4: entpd4 (138621628).
GMP => IMP. IMP + Ammonia + NADP+ <=> GMP + NADPH + H+ (R01134, EC 1.7.1.7). Catalysed by GMP reductase: gmpr (138620326), gmpr2 (138633022).
Deoxyguanosine => dGMP. ATP + Deoxyguanosine <=> ADP + dGMP (R01967, EC 2.7.1.113). Catalysed by deoxycitidine/deoxyadenosine/deoxyguanosine kinase: dck (138622236); deoxyguanosine kinase: dguok (138634548).
dGMP => Deoxyguanosine. dGMP + H2O <=> Deoxyguanosine + Orthophosphate (R01968, EC 3.1.3.5, 3.1.3.89). Catalysed by 5'-nucleotidase: nt5c2a, 138615045, nt5c2l1, nt5c1aa, nt5c2b, 138626095, 138626700, 138632956; 5'-deoxynucleotidase: hddc2 (138630214); 5'-nucleotidase: 138633037.
Deoxyguanosine <=> Guanine. Deoxyguanosine + Orthophosphate <=> Guanine + 2-Deoxy-D-ribose 1-phosphate (R01969, EC 2.4.2.1). Catalysed by purine-nucleoside phosphorylase: pnp5b, pnp4a, pnp4b, pnp5a, pnp6.
Guanine => GMP. GMP + Diphosphate <=> Guanine + 5-Phospho-alpha-D-ribose 1-diphosphate (R01229, EC 2.4.2.8). Catalysed by hypoxanthine phosphoribosyltransferase: hprt1, hprt1l.
dGMP <=> dGDP. ATP + dGMP <=> ADP + dGDP (R02090, EC 2.7.4.8). Catalysed by guanylate kinase: guk1a, guk1b.
CDP => CMP. CDP + H2O <=> CMP + Orthophosphate (R00514, EC 3.6.1.5). Catalysed by apyrase: entpd3, entpd1.
UMP => Uridine. UMP + H2O <=> Uridine + Orthophosphate (R00963, EC 3.1.3.5). Catalysed by 5'-nucleotidase: nt5c2a, 138615045, nt5c2l1, nt5c1aa, nt5c2b, 138626095, 138626700, 138632956; 5'-nucleotidase: 138633037.
Uridine => UMP. ATP + Uridine <=> ADP + UMP (R00964, EC 2.7.1.48). Catalysed by uridine kinase: uckl1a (138624183), uck1 (138630964), uck2b (138633319), uck2a (138633471), uckl1b (138636717), 138636946.
Uridine => UMP. GTP + Uridine <=> GDP + UMP (R00968, EC 2.7.1.48). Catalysed by uridine kinase: uckl1a, uck1, uck2b, uck2a, uckl1b, 138636946.
Uridine <=> Uracil. Uridine + Orthophosphate <=> Uracil + alpha-D-Ribose 1-phosphate (R01876, EC 2.4.2.3). Catalysed by uridine phosphorylase: upp1 (138619541), upp2 (138623143).
CMP => Cytidine. CMP + H2O <=> Cytidine + Orthophosphate (R00511, EC 3.1.3.5). Catalysed by 5'-nucleotidase: nt5c2a, 138615045, nt5c2l1, nt5c1aa, nt5c2b, 138626095, 138626700, 138632956; 5'-nucleotidase: 138633037.
Cytidine => CMP. ATP + Cytidine <=> ADP + CMP (R00513, EC 2.7.1.48). Catalysed by uridine kinase: uckl1a, uck1, uck2b, uck2a, uckl1b, 138636946.
CMP <=> CDP. ATP + CMP <=> ADP + CDP (R00512, EC 2.7.4.14). Catalysed by UMP-CMP kinase: cmpk1.
Cytidine => CMP. GTP + Cytidine <=> GDP + CMP (R00517, EC 2.7.1.48). Catalysed by uridine kinase: uckl1a, uck1, uck2b, uck2a, uckl1b, 138636946.
Cytidine => Uridine. Cytidine + H2O <=> Uridine + Ammonia (R01878, EC 3.5.4.5). Catalysed by cytidine deaminase: cdab (138628037), 138632989.
dCTP => dCMP. dCTP + H2O <=> dCMP + Diphosphate (R01668, EC 3.6.1.12). Catalysed by dCTP diphosphatase: dctpp1 (138615560).
dCMP => dUMP. dCMP + H2O <=> dUMP + Ammonia (R01663, EC 3.5.4.12). Catalysed by dCMP deaminase: dctd (138628792).
dUMP => dUDP. ATP + dUMP <=> ADP + dUDP (R02098, EC 2.7.4.9). Catalysed by dTMP kinase: dtymk.
dUMP => Deoxyuridine. dUMP + H2O <=> Deoxyuridine + Orthophosphate (R02102, EC 3.1.3.5, 3.1.3.89). Catalysed by 5'-nucleotidase: nt5c2a, 138615045, nt5c2l1, nt5c1aa, nt5c2b, 138626095, 138626700, 138632956; 5'-deoxynucleotidase: hddc2; 5'-nucleotidase: 138633037.
Deoxyuridine => dUMP. ATP + Deoxyuridine <=> ADP + dUMP (R02099, EC 2.7.1.21). Catalysed by thymidine kinase: tk1 (138624671), tk2 (138635216).
dCMP => Deoxycytidine. dCMP + H2O <=> Deoxycytidine + Orthophosphate (R01664, EC 3.1.3.5, 3.1.3.89). Catalysed by 5'-nucleotidase: nt5c2a, 138615045, nt5c2l1, nt5c1aa, nt5c2b, 138626095, 138626700, 138632956; 5'-deoxynucleotidase: hddc2; 5'-nucleotidase: 138633037.
Deoxycytidine => dCMP. ATP + Deoxycytidine <=> ADP + dCMP (R01666, EC 2.7.1.74). Catalysed by deoxycitidine/deoxyadenosine/deoxyguanosine kinase: dck.
dCMP <=> dCDP. ATP + dCMP <=> ADP + dCDP (R01665, EC 2.7.4.14). Catalysed by UMP-CMP kinase: cmpk1.
Deoxycytidine => Deoxyuridine. Deoxycytidine + H2O <=> Deoxyuridine + Ammonia (R02485, EC 3.5.4.5). Catalysed by cytidine deaminase: cdab, 138632989.
dTMP => Thymidine. dTMP + H2O <=> Thymidine + Orthophosphate (R01569, EC 3.1.3.5, 3.1.3.89). Catalysed by 5'-nucleotidase: nt5c2a, 138615045, nt5c2l1, nt5c1aa, nt5c2b, 138626095, 138626700, 138632956; 5'-deoxynucleotidase: hddc2; 5'-nucleotidase: 138633037.
Thymidine => dTMP. ATP + Thymidine <=> ADP + dTMP (R01567, EC 2.7.1.21). Catalysed by thymidine kinase: tk1, tk2.
Thymidine <=> Thymine. Thymidine + Orthophosphate <=> Thymine + 2-Deoxy-D-ribose 1-phosphate (R01570, EC 2.4.2.4). Catalysed by thymidine phosphorylase: tymp (138633153).
dTDP => dTMP. dTDP + H2O <=> dTMP + Orthophosphate (R02092, EC 3.6.1.5). Catalysed by apyrase: entpd3, entpd1.
dTTP => dTDP. dTTP + H2O <=> dTDP + Orthophosphate (R02095, EC 3.6.1.5). Catalysed by apyrase: entpd3, entpd1.
dTTP => dTMP. dTTP + H2O <=> dTMP + Diphosphate (R11323, EC 3.6.1.9, 3.6.1.-). Catalysed by ectonucleotide pyrophosphatase/phosphodiesterase family member 1/3: 138627735, enpp1 (138631937); putative bifunctional nucleoside triphosphate pyrophosphatase / methyltransferase: asmtl (138625783).
Adenosine <=> AMP. ATP + Adenosine <=> ADP + AMP (R00185, EC 2.7.1.20). Catalysed by adenosine kinase: adkb (138617105), adka (138632384).
Adenosine <=> Adenine. Adenosine + Orthophosphate <=> Adenine + alpha-D-Ribose 1-phosphate (R01561, EC 2.4.2.1). Catalysed by purine-nucleoside phosphorylase: pnp5b, pnp4a, pnp4b, pnp5a, pnp6; purine-nucleoside/S-methyl-5'-thioadenosine phosphorylase / adenosine deaminase: lacc1.
Xanthine => Xanthosine 5'-phosphate. Xanthosine 5'-phosphate + Diphosphate <=> Xanthine + 5-Phospho-alpha-D-ribose 1-diphosphate (R02142, EC 2.4.2.8). Catalysed by hypoxanthine phosphoribosyltransferase: hprt1, hprt1l.
Xanthosine 5'-phosphate => Xanthosine. Xanthosine 5'-phosphate + H2O <=> Xanthosine + Orthophosphate (R02719, EC 3.1.3.5). Catalysed by 5'-nucleotidase: nt5c2a, 138615045, nt5c2l1, nt5c1aa, nt5c2b, 138626095, 138626700, 138632956; 5'-nucleotidase: 138633037.
Xanthosine <=> Xanthine. Xanthosine + Orthophosphate <=> Xanthine + alpha-D-Ribose 1-phosphate (R02297, EC 2.4.2.1). Catalysed by purine-nucleoside phosphorylase: pnp5b, pnp4a, pnp4b, pnp5a, pnp6.
ATP => ADP. ATP + H2O <=> ADP + Orthophosphate (R00086, EC 3.6.1.15, 3.6.1.5, 3.6.1.-). Catalysed by adenosinetriphosphatase: entpd2b (138624939), 138633680; apyrase: entpd3, entpd1; nucleoside-triphosphatase: ntpcr (138615904).
ATP => AMP. ATP + H2O <=> AMP + Diphosphate (R00087, EC 3.6.1.9). Catalysed by ectonucleotide pyrophosphatase/phosphodiesterase family member 1/3: 138627735, enpp1.
GTP => GDP. GTP + H2O <=> GDP + Orthophosphate (R00335, EC 3.6.1.5). Catalysed by apyrase: entpd3, entpd1.
GTP => GMP. GTP + H2O <=> GMP + Diphosphate (R00426, EC 3.6.1.9). Catalysed by ectonucleotide pyrophosphatase/phosphodiesterase family member 1/3: 138627735, enpp1.
UTP => UDP. UTP + H2O <=> UDP + Orthophosphate (R00159, EC 3.6.1.5). Catalysed by apyrase: entpd3, entpd1.
UTP => UMP. UTP + H2O <=> UMP + Diphosphate (R00662, EC 3.6.1.9, 3.6.1.-). Catalysed by ectonucleotide pyrophosphatase/phosphodiesterase family member 1/3: 138627735, enpp1; putative bifunctional nucleoside triphosphate pyrophosphatase / methyltransferase: asmtl.
CTP => CMP. CTP + H2O <=> CMP + Diphosphate (R00515, EC 3.6.1.9, 3.6.1.-). Catalysed by ectonucleotide pyrophosphatase/phosphodiesterase family member 1/3: 138627735, enpp1; putative bifunctional nucleoside triphosphate pyrophosphatase / methyltransferase: asmtl.
CTP => CDP. CTP + H2O <=> CDP + Orthophosphate (R00569, EC 3.6.1.5). Catalysed by apyrase: entpd3, entpd1.
XTP => Xanthosine 5'-phosphate. XTP + H2O <=> Xanthosine 5'-phosphate + Diphosphate (R02720, EC 3.6.1.66). Catalysed by XTP/dITP diphosphohydrolase: itpa (138621137).
dIDP <=> dITP. ATP + dIDP <=> ADP + dITP (R03530, EC 2.7.4.6). Catalysed by nucleoside-diphosphate kinase: 138614441, nme6, nme4, nme7, nme3, 138631236; adenylate/nucleoside-diphosphate kinase: ak9.
dITP => 2'-Deoxyinosine 5'-phosphate. dITP + H2O <=> 2'-Deoxyinosine 5'-phosphate + Diphosphate (R03531, EC 3.6.1.66). Catalysed by XTP/dITP diphosphohydrolase: itpa.
2'-Deoxyinosine 5'-phosphate => Deoxyinosine. 2'-Deoxyinosine 5'-phosphate + H2O <=> Deoxyinosine + Orthophosphate (R12958, EC 3.1.3.5, 3.1.3.89). Catalysed by 5'-nucleotidase: nt5c2a, 138615045, nt5c2l1, nt5c1aa, nt5c2b, 138626095, 138626700, 138632956; 5'-deoxynucleotidase: hddc2; 5'-nucleotidase: 138633037.
Deoxyinosine <=> Hypoxanthine. Deoxyinosine + Orthophosphate <=> Hypoxanthine + 2-Deoxy-D-ribose 1-phosphate (R02748, EC 2.4.2.1). Catalysed by purine-nucleoside phosphorylase: pnp5b, pnp4a, pnp4b, pnp5a, pnp6.
dIDP => 2'-Deoxyinosine 5'-phosphate. dIDP + H2O <=> 2'-Deoxyinosine 5'-phosphate + Orthophosphate (R10235, EC 3.6.1.64). Catalysed by U8 snoRNA-decapping enzyme: 138618390.
ITP => IDP. ITP + H2O <=> IDP + Orthophosphate (R00719, EC 3.6.1.5). Catalysed by apyrase: entpd3, entpd1.
IDP <=> ITP. ATP + IDP <=> ADP + ITP (R00722, EC 2.7.4.6). Catalysed by nucleoside-diphosphate kinase: 138614441, nme6, nme4, nme7, nme3, 138631236; adenylate/nucleoside-diphosphate kinase: ak9.
IDP => IMP. IDP + H2O <=> IMP + Orthophosphate (R00961, EC 3.6.1.5, 3.6.1.6, 3.6.1.64). Catalysed by apyrase: entpd3, entpd1; ectonucleoside triphosphate diphosphohydrolase 5/6: entpd5a, entpd5b, entpd6; soluble calcium-activated nucleotidase 1: cant1a, cant1b; ectonucleoside triphosphate diphosphohydrolase 4: entpd4; U8 snoRNA-decapping enzyme: 138618390.
dAMP <=> dADP. ATP + dAMP <=> ADP + dADP (R01547, EC 2.7.4.3). Catalysed by adenylate kinase: 138635028; adenylate kinase: ak6; adenylate/nucleoside-diphosphate kinase: ak9.
dAMP => Deoxyadenosine. dAMP + H2O <=> Deoxyadenosine + Orthophosphate (R02088, EC 3.1.3.5, 3.1.3.89). Catalysed by 5'-nucleotidase: nt5c2a, 138615045, nt5c2l1, nt5c1aa, nt5c2b, 138626095, 138626700, 138632956; 5'-deoxynucleotidase: hddc2; 5'-nucleotidase: 138633037.
Deoxyadenosine => dAMP. ATP + Deoxyadenosine <=> ADP + dAMP (R02089, EC 2.7.1.76). Catalysed by deoxycitidine/deoxyadenosine/deoxyguanosine kinase: dck.
Deoxyadenosine => Deoxyinosine. Deoxyadenosine + H2O <=> Deoxyinosine + Ammonia (R02556, EC 3.5.4.4). Catalysed by adenosine deaminase: ada; adenosine deaminase CECR1: ada2a, 138631080.
Deoxyadenosine <=> Adenine. Deoxyadenosine + Orthophosphate <=> Adenine + 2-Deoxy-D-ribose 1-phosphate (R02557, EC 2.4.2.1). Catalysed by purine-nucleoside phosphorylase: pnp5b, pnp4a, pnp4b, pnp5a, pnp6.

## Modules complete in this genome
Adenine ribonucleotide biosynthesis, IMP => ADP,ATP (M00049)
Guanine ribonucleotide biosynthesis, IMP => GDP,GTP (M00050)
Pyrimidine ribonucleotide biosynthesis, UMP => UDP/UTP,CDP/CTP (M00052)
Pyrimidine deoxyribonucleotide biosynthesis, UDP => dTTP (M00938)
Guanine ribonucleotide degradation, GMP => Urate (M00959)
Adenine ribonucleotide degradation, AMP => Urate (M00958)
